# Valine, leucine and isoleucine degradation - Campylobacter coli RM5611
KEGG pathway ccoi00280
Organism: Campylobacter coli RM5611 (Prokaryotes > Bacteria > Campylobacterota > Campylobacter)
The steps and any description are KEGG's general ones. This genome's genes are matched to them by orthology.
Class: Metabolism > Amino acid metabolism

Reactions
  L-Leucine <=> 4-Methyl-2-oxopentanoate. L-Leucine + 2-Oxoglutarate <=> 4-Methyl-2-oxopentanoate + L-Glutamate (R01090, EC 2.6.1.42). Catalysed by branched-chain amino acid aminotransferase: YSU_07605.
  L-Valine <=> 3-Methyl-2-oxobutanoic acid. L-Valine + 2-Oxoglutarate <=> 3-Methyl-2-oxobutanoic acid + L-Glutamate (R01214, EC 2.6.1.42). Catalysed by branched-chain amino acid aminotransferase: YSU_07605.
  L-Isoleucine <=> (S)-3-Methyl-2-oxopentanoic acid. L-Isoleucine + 2-Oxoglutarate <=> (S)-3-Methyl-2-oxopentanoic acid + L-Glutamate (R02199, EC 2.6.1.42). Catalysed by branched-chain amino acid aminotransferase: YSU_07605.
